One subsystem of 1280.0 (lanl/friendlyNets), a genome-scale metabolic model of Staphylococcus aureus: 4 reactions and 3 genes.
The model file names no subsystems; reactions are grouped by the subsystem or pathway that their identifiers have in BiGG, VMH, KEGG or MetaCyc, so a group may be only a fragment of its pathway.

1. 1,4-dihydroxy-2-naphthoate octaprenyltransferase, EC 2.5.1.74
   1-4-Dihydroxy-2-naphthoate + Farnesylfarnesylgeraniol => 2-Demethylmenaquinol 8 + CO2 + PPi  (cytosol)
   Genes: WP_000070966.1

2. S-adenosylmethione:2-demthylmenaquinole methyltransferase (menaquinone 8), EC 2.1.1.163
   S-Adenosyl-L-methionine + 2-Demethylmenaquinol 8 <=> S-Adenosyl-homocysteine + H+ + Menaquinol 8  (cytosol)
   Genes: WP_000774684.1

3. GTP 7,8-8,9-dihydrolase, EC 3.5.4.16
   H2O + GTP => Formate + H+ + 7,8-Dihydroneopterin 3'-triphosphate  (cytosol)
   Genes: WP_000134232.1

4. 5-demethylubiquinone-8 methyltransferase, EC 2.1.1.64
   S-Adenosyl-L-methionine + 2-Octaprenyl-3-methyl-5-hydroxy-6-methoxy-1,4-benzoquinone => S-Adenosyl-homocysteine + H+ + Ubiquinol-8  (cytosol)

Genes: WP_000070966.1, WP_000134232.1, WP_000774684.1

Subsystem: superpathway of chorismate metabolism